Pathway: Biosynthesis of cofactors - Paenarthrobacter nicotinovorans
KEGG pathway pnv01240
Organism: Paenarthrobacter nicotinovorans (Prokaryotes > Bacteria > Actinomycetota > Paenarthrobacter)
Genes are placed on KEGG's reference pathway by orthology. The organism may not use every step.
Only part of this genome's gene assignments is listed here.
Class: Pathway map

Pyrimidine ribonucleotide biosynthesis, UMP => UDP/UTP,CDP/CTP (module M00052, complete in this genome)
1) UMP <=> UDP. ATP + UMP <=> ADP + UDP (R00158, EC 2.7.4.22). Catalysed by uridylate kinase: pyrH (JMY29_07110).
2) UDP <=> UTP. ATP + UDP <=> ADP + UTP (R00156, EC 2.7.4.6). Catalysed by nucleoside-diphosphate kinase: ndk (JMY29_11260).
3) UTP => CTP. ATP + UTP + Ammonia <=> ADP + Orthophosphate + CTP (R00571, EC 6.3.4.2). Catalysed by CTP synthase: JMY29_07860. Alternatively: ATP + UTP + L-Glutamine + H2O <=> ADP + Orthophosphate + CTP + L-Glutamate (R00573, EC 6.3.4.2). Catalysed by CTP synthase: JMY29_07860.
4) CTP <=> CDP. ATP + CDP <=> ADP + CTP (R00570, EC 2.7.4.6). Catalysed by nucleoside-diphosphate kinase: ndk.

Coenzyme A biosynthesis, pantothenate => CoA (module M00120, complete in this genome)
1) Pantothenate => D-4'-Phosphopantothenate. ATP + Pantothenate <=> ADP + D-4'-Phosphopantothenate (R03018, EC 2.7.1.33). Catalysed by type I pantothenate kinase: coaA (JMY29_13950).
2) D-4'-Phosphopantothenate => (R)-4'-Phosphopantothenoyl-L-cysteine. CTP + D-4'-Phosphopantothenate + L-Cysteine <=> CMP + Diphosphate + (R)-4'-Phosphopantothenoyl-L-cysteine (R04231, EC 6.3.2.5). Catalysed by phosphopantothenoylcysteine decarboxylase / phosphopantothenate---cysteine ligase: coaBC (JMY29_10735).
3) (R)-4'-Phosphopantothenoyl-L-cysteine => Pantetheine 4'-phosphate. (R)-4'-Phosphopantothenoyl-L-cysteine <=> Pantetheine 4'-phosphate + CO2 (R03269, EC 4.1.1.36). Catalysed by phosphopantothenoylcysteine decarboxylase / phosphopantothenate---cysteine ligase: coaBC.
4) Pantetheine 4'-phosphate => Dephospho-CoA. ATP + Pantetheine 4'-phosphate <=> Diphosphate + Dephospho-CoA (R03035, EC 2.7.7.3). Catalysed by pantetheine-phosphate adenylyltransferase: coaD (JMY29_11775).
5) Dephospho-CoA => CoA. ATP + Dephospho-CoA <=> ADP + CoA (R00130, EC 2.7.1.24). Catalysed by dephospho-CoA kinase: coaE (JMY29_09765).

Lipoic acid biosynthesis, plants and bacteria, octanoyl-ACP => dihydrolipoyl-E2/H (module M00881, complete in this genome)
1) Octanoyl-[acp] => [Lipoyl-carrier protein E2]-N6-octanoyl-L-lysine. Octanoyl-[acp] + Lipoyl-carrier protein E2 <=> [Lipoyl-carrier protein E2]-N6-octanoyl-L-lysine + Acyl-carrier protein (R12427, EC 2.3.1.181). Catalysed by lipoyl(octanoyl) transferase: lipB (JMY29_08280).
2) [Lipoyl-carrier protein E2]-N6-octanoyl-L-lysine => Enzyme N6-(dihydrolipoyl)lysine. [Lipoyl-carrier protein E2]-N6-octanoyl-L-lysine + [Fe-S] cluster scaffold protein carrying a [4Fe-4S]2+ cluster + 2 S-Adenosyl-L-methionine + 2 Reduced [2Fe-2S] ferredoxin + 8 H+ <=> Enzyme N6-(dihydrolipoyl)lysine + [Fe-S] cluster scaffold protein + 2 Hydrogen sulfide + 4 Fe2+ + 2 L-Methionine + 2 5'-Deoxyadenosine + 2 Oxidized [2Fe-2S] ferredoxin (R12423, EC 2.8.1.8). Catalysed by lipoyl synthase: lipA (JMY29_08275), lipA (JMY29_19190).
3) From the substrate of step 1: Octanoyl-[acp] => [Glycine cleavage system H]-N6-octanoyl-L-lysine. Octanoyl-[acp] + Glycine cleavage system H <=> [Glycine cleavage system H]-N6-octanoyl-L-lysine + Acyl-carrier protein (R12428, EC 2.3.1.181). Catalysed by lipoyl(octanoyl) transferase: lipB.
4) [Glycine cleavage system H]-N6-octanoyl-L-lysine => Dihydrolipoylprotein. [Glycine cleavage system H]-N6-octanoyl-L-lysine + [Fe-S] cluster scaffold protein carrying a [4Fe-4S]2+ cluster + 2 S-Adenosyl-L-methionine + 2 Reduced [2Fe-2S] ferredoxin + 8 H+ <=> Dihydrolipoylprotein + [Fe-S] cluster scaffold protein + 2 Hydrogen sulfide + 4 Fe2+ + 2 L-Methionine + 2 5'-Deoxyadenosine + 2 Oxidized [2Fe-2S] ferredoxin (R12424, EC 2.8.1.8). Catalysed by lipoyl synthase: lipA.

Adenine ribonucleotide biosynthesis, IMP => ADP,ATP (module M00049, complete in this genome)
1) IMP => N6-(1,2-Dicarboxyethyl)-AMP. Reaction R01135.
2) N6-(1,2-Dicarboxyethyl)-AMP => AMP. N6-(1,2-Dicarboxyethyl)-AMP <=> Fumarate + AMP (R01083, EC 4.3.2.2). Catalysed by adenylosuccinate lyase: purB (JMY29_18840).
3) AMP => ADP. Reaction R00127 or R00333.
4) ADP => ATP. ATP + NDP <=> ADP + Nucleoside triphosphate (R00331, EC 2.7.4.6). Catalysed by nucleoside-diphosphate kinase: ndk.

Menaquinone biosynthesis, chorismate (+ polyprenyl-PP) => menaquinol (module M00116, partly present)
1) Chorismate <=> Isochorismate (R01717, EC 5.4.4.2). Catalysed by menaquinone-specific isochorismate synthase: JMY29_15005.
2) Isochorismate => 2-Succinyl-5-enolpyruvyl-6-hydroxy-3-cyclohexene-1-carboxylate. Isochorismate + 2-Oxoglutarate <=> 2-Succinyl-5-enolpyruvyl-6-hydroxy-3-cyclohexene-1-carboxylate + CO2 (R08165, EC 2.2.1.9). Catalysed by 2-succinyl-5-enolpyruvyl-6-hydroxy-3-cyclohexene-1-carboxylate synthase: menD (JMY29_15030).
3) 2-Succinyl-5-enolpyruvyl-6-hydroxy-3-cyclohexene-1-carboxylate => (1R,6R)-6-Hydroxy-2-succinylcyclohexa-2,4-diene-1-carboxylate. Reaction R08166.
4) (1R,6R)-6-Hydroxy-2-succinylcyclohexa-2,4-diene-1-carboxylate => 2-Succinylbenzoate. 2-Succinylbenzoate + H2O <=> (1R,6R)-6-Hydroxy-2-succinylcyclohexa-2,4-diene-1-carboxylate (R04031, EC 4.2.1.113). Catalysed by o-succinylbenzoate synthase: JMY29_15040.
5) 2-Succinylbenzoate => 2-Succinylbenzoyl-CoA. ATP + 2-Succinylbenzoate + CoA <=> AMP + Diphosphate + 2-Succinylbenzoyl-CoA (R04030, EC 6.2.1.26). Catalysed by o-succinylbenzoate---CoA ligase: JMY29_15630.
6) 2-Succinylbenzoyl-CoA => 1,4-Dihydroxy-2-naphthoyl-CoA. 2-Succinylbenzoyl-CoA <=> 1,4-Dihydroxy-2-naphthoyl-CoA + H2O (R07263, EC 4.1.3.36). Catalysed by naphthoate synthase: JMY29_15625.
7) 1,4-Dihydroxy-2-naphthoyl-CoA => 1,4-Dihydroxy-2-naphthoate. Reaction R07262.
8) 1,4-Dihydroxy-2-naphthoate + all-trans-Polyprenyl diphosphate => Demethylmenaquinol. all-trans-Polyprenyl diphosphate + 1,4-Dihydroxy-2-naphthoate <=> Demethylmenaquinol + Diphosphate + CO2 (R10757, EC 2.5.1.74). Catalysed by 1,4-dihydroxy-2-naphthoate polyprenyltransferase: JMY29_15635.
9) Demethylmenaquinol => Menaquinol. Demethylmenaquinol + S-Adenosyl-L-methionine <=> Menaquinol + S-Adenosyl-L-homocysteine (R09736, EC 2.1.1.163). Catalysed by demethylmenaquinone methyltransferase / 2-methoxy-6-polyprenyl-1,4-benzoquinol methylase: JMY29_15000.

Heme biosynthesis, plants and bacteria, glutamate => heme (module M00121, partly present)
1) L-Glutamate => L-Glutamyl-tRNA(Glu). tRNA(Glu) + L-Glutamate + ATP <=> L-Glutamyl-tRNA(Glu) + Diphosphate + AMP (R05578, EC 6.1.1.17). Catalysed by glutamyl-tRNA synthetase: gltX (JMY29_11880), gluQRS (JMY29_18450).
2) L-Glutamyl-tRNA(Glu) => (S)-4-Amino-5-oxopentanoate. Reaction R04109.
3) (S)-4-Amino-5-oxopentanoate => 5-Aminolevulinate. 5-Aminolevulinate <=> (S)-4-Amino-5-oxopentanoate (R02272, EC 5.4.3.8). Catalysed by glutamate-1-semialdehyde 2,1-aminomutase: hemL (JMY29_13205).
4) 5-Aminolevulinate => Porphobilinogen. 2 5-Aminolevulinate <=> Porphobilinogen + 2 H2O (R00036, EC 4.2.1.24). Catalysed by porphobilinogen synthase: hemB (JMY29_13215).
5) Porphobilinogen => Hydroxymethylbilane. 4 Porphobilinogen + H2O <=> Hydroxymethylbilane + 4 Ammonia (R00084, EC 2.5.1.61). Catalysed by hydroxymethylbilane synthase: hemC (JMY29_13225).
6) Hydroxymethylbilane => Uroporphyrinogen III. Hydroxymethylbilane <=> Uroporphyrinogen III + H2O (R03165, EC 4.2.1.75). Catalysed by uroporphyrinogen-III synthase: JMY29_06545, JMY29_13220.
7) Uroporphyrinogen III => Coproporphyrinogen III. Uroporphyrinogen III <=> Coproporphyrinogen III + 4 CO2 (R03197, EC 4.1.1.37). Catalysed by uroporphyrinogen decarboxylase: hemE (JMY29_13245).
8) Coproporphyrinogen III => Protoporphyrinogen IX. Reaction R03220 or R06895.
9) Protoporphyrinogen IX => Protoporphyrin. Protoporphyrinogen IX + 3 Oxygen <=> Protoporphyrin + 3 Hydrogen peroxide (R03222, EC 1.3.3.4). Catalysed by protoporphyrinogen/coproporphyrinogen III oxidase: hemG (JMY29_13240).
10) Protoporphyrin => Heme. Reaction R00310.

Siroheme biosynthesis, glutamyl-tRNA => siroheme (module M00846, partly present)
1) L-Glutamyl-tRNA(Glu) => (S)-4-Amino-5-oxopentanoate. Reaction R04109.
2) (S)-4-Amino-5-oxopentanoate => 5-Aminolevulinate. Reaction R02272 (hemL), as in step 3 of module M00121.
3) 5-Aminolevulinate => Porphobilinogen. Reaction R00036 (hemB), as in step 4 of module M00121.
4) Porphobilinogen => Hydroxymethylbilane. Reaction R00084 (hemC), as in step 5 of module M00121.
5) Hydroxymethylbilane => Uroporphyrinogen III. Reaction R03165 (JMY29_06545, JMY29_13220), as in step 6 of module M00121.
6) Uroporphyrinogen III => Precorrin 2. 2 S-Adenosyl-L-methionine + Uroporphyrinogen III <=> 2 S-Adenosyl-L-homocysteine + Precorrin 2 (R03194, EC 2.1.1.107). Catalysed by uroporphyrin-III C-methyltransferase / precorrin-2 dehydrogenase / sirohydrochlorin ferrochelatase: cobA (JMY29_14900); uroporphyrin-III C-methyltransferase: cobA (JMY29_06550).
7) Precorrin 2 => Sirohydrochlorin. Precorrin 2 + NAD+ <=> Sirohydrochlorin + NADH + H+ (R03947, EC 1.3.1.76). Catalysed by uroporphyrin-III C-methyltransferase / precorrin-2 dehydrogenase / sirohydrochlorin ferrochelatase: cobA.
8) Sirohydrochlorin => Siroheme. Siroheme + 2 H+ <=> Fe2+ + Sirohydrochlorin (R02864, EC 4.99.1.4). Catalysed by uroporphyrin-III C-methyltransferase / precorrin-2 dehydrogenase / sirohydrochlorin ferrochelatase: cobA.

De novo pyrimidine biosynthesis, glutamine (+ PRPP) => UMP (module M00051, partly present)
1) L-Glutamine => Carbamoyl phosphate. 2 ATP + L-Glutamine + HCO3- + H2O <=> 2 ADP + Orthophosphate + L-Glutamate + Carbamoyl phosphate (R00575, EC 6.3.5.5). Catalysed by carbamoyl-phosphate synthase large subunit: carB (JMY29_10760); carbamoyl-phosphate synthase small subunit: carA (JMY29_10765).
2) Carbamoyl phosphate => N-Carbamoyl-L-aspartate. Carbamoyl phosphate + L-Aspartate <=> Orthophosphate + N-Carbamoyl-L-aspartate (R01397, EC 2.1.3.2). Catalysed by aspartate carbamoyltransferase catalytic subunit: JMY29_10780.
3) N-Carbamoyl-L-aspartate => (S)-Dihydroorotate. (S)-Dihydroorotate + H2O <=> N-Carbamoyl-L-aspartate (R01993, EC 3.5.2.3). Catalysed by dihydroorotase: JMY29_10775.
4) (S)-Dihydroorotate => Orotate. (S)-Dihydroorotate + Quinone <=> Orotate + Hydroquinone (R01868, EC 1.3.5.2). Catalysed by dihydroorotate dehydrogenase: JMY29_10545.
5) Orotate + 5-Phospho-alpha-D-ribose 1-diphosphate => Orotidine 5'-phosphate. Orotidine 5'-phosphate + Diphosphate <=> Orotate + 5-Phospho-alpha-D-ribose 1-diphosphate (R01870, EC 2.4.2.10). Catalysed by orotate phosphoribosyltransferase: pyrE (JMY29_02460).
6) Orotidine 5'-phosphate => UMP. Orotidine 5'-phosphate <=> UMP + CO2 (R00965, EC 4.1.1.23). Catalysed by orotidine-5'-phosphate decarboxylase: pyrF (JMY29_10755).

Thiamine biosynthesis, prokaryotes, AIR (+ DXP/glycine) => TMP/TPP (module M00895, partly present)
1) Sulfur-carrier protein => Adenylyl-[sulfur-carrier protein]. Reaction R07459.
2) Adenylyl-[sulfur-carrier protein] => Thiocarboxy-[sulfur-carrier protein]. Reaction R07461.
3) New starting compound: Glycine => Iminoglycine. Glycine + Oxygen <=> Iminoglycine + Hydrogen peroxide (R07463, EC 1.4.3.19). Catalysed by glycine oxidase: thiO (JMY29_13295).
4) 1-Deoxy-D-xylulose 5-phosphate + Iminoglycine + Thiocarboxy-[sulfur-carrier protein] => 2-[(2R,5Z)-2-Carboxy-4-methylthiazol-5(2H)-ylidene]ethyl phosphate. 1-Deoxy-D-xylulose 5-phosphate + Iminoglycine + Thiocarboxy-[sulfur-carrier protein] <=> 2-[(2R,5Z)-2-Carboxy-4-methylthiazol-5(2H)-ylidene]ethyl phosphate + Sulfur-carrier protein + 2 H2O (R10247, EC 2.8.1.10). Catalysed by thiazole synthase: JMY29_13285.
5) 2-[(2R,5Z)-2-Carboxy-4-methylthiazol-5(2H)-ylidene]ethyl phosphate => 2-(2-Carboxy-4-methylthiazol-5-yl)ethyl phosphate. Reaction R09977.
6) New starting compound: Aminoimidazole ribotide => 4-Amino-2-methyl-5-(phosphooxymethyl)pyrimidine. Aminoimidazole ribotide + S-Adenosyl-L-methionine <=> 4-Amino-2-methyl-5-(phosphooxymethyl)pyrimidine + 5'-Deoxyadenosine + L-Methionine + Formate + CO (R03472, EC 4.1.99.17). Catalysed by phosphomethylpyrimidine synthase: thiC (JMY29_11685).
7) 4-Amino-2-methyl-5-(phosphooxymethyl)pyrimidine => 4-Amino-5-hydroxymethyl-2-methylpyrimidine diphosphate. ATP + 4-Amino-2-methyl-5-(phosphooxymethyl)pyrimidine <=> ADP + 4-Amino-5-hydroxymethyl-2-methylpyrimidine diphosphate (R04509, EC 2.7.4.7). Catalysed by hydroxymethylpyrimidine/phosphomethylpyrimidine kinase: thiD (JMY29_11245).
8) 4-Amino-5-hydroxymethyl-2-methylpyrimidine diphosphate + 2-(2-Carboxy-4-methylthiazol-5-yl)ethyl phosphate => Thiamin monophosphate. 4-Amino-5-hydroxymethyl-2-methylpyrimidine diphosphate + 2-(2-Carboxy-4-methylthiazol-5-yl)ethyl phosphate <=> Thiamin monophosphate + Diphosphate + CO2 (R10712, EC 2.5.1.3). Catalysed by thiamine-phosphate pyrophosphorylase: thiE (JMY29_13300).
9) Thiamin monophosphate => Thiamin diphosphate. ATP + Thiamin monophosphate <=> ADP + Thiamin diphosphate (R00617, EC 2.7.4.16). Catalysed by thiamine-monophosphate kinase: thiL (JMY29_11805).

NAD biosynthesis, aspartate => quinolinate => NAD (module M00115, partly present)
1) L-Aspartate => Iminoaspartate. Reaction R00481 or R07410 or R07407.
2) Iminoaspartate => Quinolinate. Quinolinate + 2 H2O + Orthophosphate <=> Iminoaspartate + Glycerone phosphate (R04292, EC 2.5.1.72). Catalysed by quinolinate synthase: nadA (JMY29_12075).
3) Quinolinate => Nicotinate D-ribonucleotide. Nicotinate D-ribonucleotide + Diphosphate + CO2 <=> Quinolinate + 5-Phospho-alpha-D-ribose 1-diphosphate (R03348, EC 2.4.2.19). Catalysed by nicotinate-nucleotide pyrophosphorylase (carboxylating): nadC (JMY29_12065).
4) Nicotinate D-ribonucleotide => Deamino-NAD+. ATP + Nicotinate D-ribonucleotide <=> Diphosphate + Deamino-NAD+ (R03005, EC 2.7.7.18). Catalysed by nicotinate-nucleotide adenylyltransferase: nadD (JMY29_11210).
5) Deamino-NAD+ => NAD+. ATP + Deamino-NAD+ + Ammonia <=> AMP + Diphosphate + NAD+ (R00189, EC 6.3.1.5). Catalysed by NAD+ synthase: nadE (JMY29_02380).

Molybdenum cofactor biosynthesis, GTP => molybdenum cofactor (module M00880, partly present)
1) GTP => (8S)-3',8-Cyclo-7,8-dihydroguanosine 5'-triphosphate. GTP + S-Adenosyl-L-methionine + Reduced acceptor <=> (8S)-3',8-Cyclo-7,8-dihydroguanosine 5'-triphosphate + 5'-Deoxyadenosine + L-Methionine + Acceptor (R09394, EC 4.1.99.22). Catalysed by GTP 3',8-cyclase: moaA (JMY29_07455), moaA (JMY29_20720).
2) (8S)-3',8-Cyclo-7,8-dihydroguanosine 5'-triphosphate => Precursor Z. (8S)-3',8-Cyclo-7,8-dihydroguanosine 5'-triphosphate + H2O <=> Precursor Z + Diphosphate (R11372, EC 4.6.1.17). Catalysed by cyclic pyranopterin monophosphate synthase: moaC (JMY29_07480), moaC (JMY29_20730).
3) Precursor Z => Molybdopterin. Precursor Z + 2 Thiocarboxy-[sulfur-carrier protein] <=> Molybdopterin + 2 Sulfur-carrier protein (R09395, EC 2.8.1.12). Catalysed by molybdopterin synthase catalytic subunit: moaE (JMY29_20735).
4) Molybdopterin => Adenylated molybdopterin. Reaction R09726.
5) Adenylated molybdopterin => Molybdoenzyme molybdenum cofactor. Reaction R09735.

Pantothenate biosynthesis, 2-oxoisovalerate/spermine => pantothenate (module M00913, partly present)
1) 3-Methyl-2-oxobutanoic acid => 2-Dehydropantoate. 5,10-Methylenetetrahydrofolate + 3-Methyl-2-oxobutanoic acid + H2O <=> Tetrahydrofolate + 2-Dehydropantoate (R01226, EC 2.1.2.11). Catalysed by 3-methyl-2-oxobutanoate hydroxymethyltransferase: panB (JMY29_08230).
2) 2-Dehydropantoate => (R)-Pantoate. Reaction R02472.
3) New starting compound: Spermine => 3-Aminopropanal. Reaction R09076.
4) 3-Aminopropanal => beta-Alanine. 3-Aminopropanal + NAD+ + H2O <=> beta-Alanine + NADH + H+ (R00904, EC 1.2.1.3). Catalysed by aldehyde dehydrogenase (NAD+): JMY29_09545.
5) (R)-Pantoate + beta-Alanine => Pantothenate. ATP + (R)-Pantoate + beta-Alanine <=> AMP + Diphosphate + Pantothenate (R02473, EC 6.3.2.1). Catalysed by pantoate--beta-alanine ligase: panC (JMY29_00710).

Further reactions
  GTP => 2,5-Diamino-6-(5-phospho-D-ribosylamino)pyrimidin-4(3H)-one. GTP + 4 H2O <=> Formate + 2,5-Diamino-6-(5-phospho-D-ribosylamino)pyrimidin-4(3H)-one + 2 Orthophosphate (R00425, EC 3.5.4.25). Catalysed by GTP cyclohydrolase II: ribA (JMY29_08680).
  2,5-Diamino-6-(5-phospho-D-ribosylamino)pyrimidin-4(3H)-one => 5-Amino-6-(5'-phosphoribosylamino)uracil. 2,5-Diamino-6-(5-phospho-D-ribosylamino)pyrimidin-4(3H)-one + H2O <=> 5-Amino-6-(5'-phosphoribosylamino)uracil + Ammonia (R03459, EC 3.5.4.26). Catalysed by diaminohydroxyphosphoribosylaminopyrimidine deaminase / 5-amino-6-(5-phosphoribosylamino)uracil reductase: ribD (JMY29_08665).
  5-Amino-6-(5'-phosphoribosylamino)uracil => 5-Amino-6-(5'-phospho-D-ribitylamino)uracil. 5-Amino-6-(5'-phospho-D-ribitylamino)uracil + NADP+ <=> 5-Amino-6-(5'-phosphoribosylamino)uracil + NADPH + H+ (R03458, EC 1.1.1.193). Catalysed by diaminohydroxyphosphoribosylaminopyrimidine deaminase / 5-amino-6-(5-phosphoribosylamino)uracil reductase: ribD.
  D-Ribulose 5-phosphate => L-3,4-Dihydroxybutan-2-one 4-phosphate. D-Ribulose 5-phosphate <=> L-3,4-Dihydroxybutan-2-one 4-phosphate + Formate (R07281, EC 4.1.99.12). Catalysed by 3,4-dihydroxy 2-butanone 4-phosphate synthase: ribB (JMY29_08675).
  5-Amino-6-(1-D-ribitylamino)uracil + L-3,4-Dihydroxybutan-2-one 4-phosphate => 6,7-Dimethyl-8-(D-ribityl)lumazine. 5-Amino-6-(1-D-ribitylamino)uracil + L-3,4-Dihydroxybutan-2-one 4-phosphate <=> 6,7-Dimethyl-8-(D-ribityl)lumazine + 2 H2O + Orthophosphate (R04457, EC 2.5.1.78). Catalysed by 6,7-dimethyl-8-ribityllumazine synthase: ribH (JMY29_08685).
  Riboflavin => FMN. ATP + Riboflavin <=> ADP + FMN (R00549, EC 2.7.1.26). Catalysed by riboflavin kinase / FMN adenylyltransferase: JMY29_07425.
  FMN => FAD. ATP + FMN <=> Diphosphate + FAD (R00161, EC 2.7.7.2). Catalysed by riboflavin kinase / FMN adenylyltransferase: JMY29_07425.
  2-Methoxy-6-all-trans-polyprenyl-1,4-benzoquinol => 5-Methoxy-2-methyl-3-(all-trans-polyprenyl)benzene-1,4-diol. S-Adenosyl-L-methionine + 2-Methoxy-6-all-trans-polyprenyl-1,4-benzoquinol <=> S-Adenosyl-L-homocysteine + 5-Methoxy-2-methyl-3-(all-trans-polyprenyl)benzene-1,4-diol (R09737, EC 2.1.1.201). Catalysed by demethylmenaquinone methyltransferase / 2-methoxy-6-polyprenyl-1,4-benzoquinol methylase: JMY29_15000.
  Coproporphyrinogen III => Coproporphyrin III. Coproporphyrinogen III + 3 Oxygen <=> Coproporphyrin III + 3 Hydrogen peroxide (R04178, EC 1.3.3.15). Catalysed by protoporphyrinogen/coproporphyrinogen III oxidase: hemG.
  L-Tryptophan => L-Formylkynurenine. L-Tryptophan + Oxygen <=> L-Formylkynurenine (R00678, EC 1.13.11.11). Catalysed by tryptophan 2,3-dioxygenase: kynA (JMY29_09700).
  D-Fructose 6-phosphate => D-Mannose 6-phosphate. D-Mannose 6-phosphate <=> D-Fructose 6-phosphate (R00772, EC 5.3.1.8). Catalysed by mannose-6-phosphate isomerase: manA (JMY29_06205).
  7,8-Dihydroneopterin => 6-(Hydroxymethyl)-7,8-dihydropterin. 7,8-Dihydroneopterin <=> Glycolaldehyde + 6-(Hydroxymethyl)-7,8-dihydropterin (R03504, EC 4.1.2.25). Catalysed by 7,8-dihydroneopterin aldolase/epimerase/oxygenase: folB (JMY29_00680).
  6-(Hydroxymethyl)-7,8-dihydropterin => Dihydropteroate. 6-(Hydroxymethyl)-7,8-dihydropterin + 4-Aminobenzoate <=> Dihydropteroate + H2O (R03066, EC 2.5.1.15). Catalysed by dihydropteroate synthase: folP (JMY29_00675).
  6-Hydroxymethyl-7,8-dihydropterin diphosphate => Dihydropteroate. 6-Hydroxymethyl-7,8-dihydropterin diphosphate + 4-Aminobenzoate <=> Diphosphate + Dihydropteroate (R03067, EC 2.5.1.15). Catalysed by dihydropteroate synthase: folP.
  D-Glucose 1-phosphate => UDP-glucose. UTP + D-Glucose 1-phosphate <=> Diphosphate + UDP-glucose (R00289, EC 2.7.7.9). Catalysed by UTP--glucose-1-phosphate uridylyltransferase: galU (JMY29_13730).
  2-Oxo-3-hydroxy-4-phosphobutanoate <=> O-Phospho-4-hydroxy-L-threonine. O-Phospho-4-hydroxy-L-threonine + 2-Oxoglutarate <=> 2-Oxo-3-hydroxy-4-phosphobutanoate + L-Glutamate (R05085, EC 2.6.1.52). Catalysed by phosphoserine aminotransferase: serC (JMY29_04615).
  Dethiobiotin => Biotin. Dethiobiotin + Sulfur donor + 2 S-Adenosyl-L-methionine + 2 e- + 2 H+ <=> Biotin + 2 L-Methionine + 2 5'-Deoxyadenosine (R01078, EC 2.8.1.6). Catalysed by biotin synthase: bioB (JMY29_05130).
  10-Formyltetrahydrofolate => Tetrahydrofolate. Tetrahydrofolate + Formate + ATP <=> ADP + Orthophosphate + 10-Formyltetrahydrofolate (R00943, EC 6.3.4.3). Catalysed by formate--tetrahydrofolate ligase: JMY29_13905.
  D-Ribose 5-phosphate + D-Glyceraldehyde 3-phosphate + L-Glutamine => Pyridoxal phosphate. D-Ribose 5-phosphate + D-Glyceraldehyde 3-phosphate + L-Glutamine <=> Pyridoxal phosphate + L-Glutamate + 3 H2O + Orthophosphate (R10089, EC 4.3.3.6). Catalysed by pyridoxal 5'-phosphate synthase pdxS subunit: pdxS (JMY29_02235), pdxS (JMY29_10965); pyridoxal 5'-phosphate synthase pdxT subunit: pdxT (JMY29_10940).
  Chorismate => 4-Amino-4-deoxychorismate. Chorismate + L-Glutamine <=> 4-Amino-4-deoxychorismate + L-Glutamate (R01716, EC 2.6.1.85). Catalysed by para-aminobenzoate synthetase: pabB (JMY29_17600).
  GTP => 7,8-Dihydroneopterin 3'-triphosphate. GTP + H2O <=> 7,8-Dihydroneopterin 3'-triphosphate + Formate (R00424, EC 3.5.4.16). Catalysed by GTP cyclohydrolase IA: folE (JMY29_00670).
  4-Methyl-5-(2-phosphooxyethyl)thiazole + 4-Amino-5-hydroxymethyl-2-methylpyrimidine diphosphate => Thiamin monophosphate. 4-Amino-5-hydroxymethyl-2-methylpyrimidine diphosphate + 4-Methyl-5-(2-phosphooxyethyl)thiazole <=> Diphosphate + Thiamin monophosphate (R03223, EC 2.5.1.3). Catalysed by thiamine-phosphate pyrophosphorylase: thiE.
  4-Amino-5-hydroxymethyl-2-methylpyrimidine => 4-Amino-2-methyl-5-(phosphooxymethyl)pyrimidine. ATP + 4-Amino-5-hydroxymethyl-2-methylpyrimidine <=> ADP + 4-Amino-2-methyl-5-(phosphooxymethyl)pyrimidine (R03471, EC 2.7.1.49). Catalysed by hydroxymethylpyrimidine/phosphomethylpyrimidine kinase: thiD.
  Enzyme N6-(dihydrolipoyl)lysine <=> Enzyme N6-(lipoyl)lysine. Enzyme N6-(dihydrolipoyl)lysine + NAD+ <=> Enzyme N6-(lipoyl)lysine + NADH + H+ (R07618, EC 1.8.1.4). Catalysed by dihydrolipoyl dehydrogenase: lpdA (JMY29_08320).
  L-Methionine => S-Adenosyl-L-methionine. Orthophosphate + Diphosphate + S-Adenosyl-L-methionine <=> ATP + L-Methionine + H2O (R00177, EC 2.5.1.6). Catalysed by S-adenosylmethionine synthetase: metK (JMY29_10730).

Other genes on the map
  folK (JMY29_00685): 2-amino-4-hydroxy-6-hydroxymethyldihydropteridine diphosphokinase [K00950; EC 2.7.6.3]

Modules complete in this genome
  Adenine ribonucleotide biosynthesis, IMP => ADP,ATP (M00049)
  Pyrimidine ribonucleotide biosynthesis, UMP => UDP/UTP,CDP/CTP (M00052)
  Coenzyme A biosynthesis, pantothenate => CoA (M00120)
  Lipoic acid biosynthesis, plants and bacteria, octanoyl-ACP => dihydrolipoyl-E2/H (M00881)
  Pyridoxal phosphate biosynthesis, R5P + glyceraldehyde-3P + glutamine => pyridoxal-P (M00916)
